Metabolic pathways - Prosthecochloris sp. GSB1 (part 3 of 5)
KEGG pathway pros01100
Organism: Prosthecochloris sp. GSB1 (Prokaryotes > Bacteria > Chlorobiota > Prosthecochloris)
The steps and any description are KEGG's general ones. This genome's genes are matched to them by orthology.

KDO2-lipid A biosynthesis, Raetz pathway, LpxL-LpxM type (module M00060, partly present):
7. 2,3,2'3'-Tetrakis(3-hydroxytetradecanoyl)-D-glucosaminyl-1,6-beta-D-glucosamine 1,4'-bisphosphate <=> 3-Deoxy-D-manno-octulosonyl-lipid IV(A). 2,3,2'3'-Tetrakis(3-hydroxytetradecanoyl)-D-glucosaminyl-1,6-beta-D-glucosamine 1,4'-bisphosphate + CMP-3-deoxy-D-manno-octulosonate <=> 3-Deoxy-D-manno-octulosonyl-lipid IV(A) + CMP (R04658, EC 2.4.99.12). Catalysed by 3-deoxy-D-manno-octulosonic-acid transferase: CHL67_03150.
8. 3-Deoxy-D-manno-octulosonyl-lipid IV(A) <=> KDO2-lipid IVA. 3-Deoxy-D-manno-octulosonyl-lipid IV(A) + CMP-3-deoxy-D-manno-octulosonate <=> KDO2-lipid IVA + CMP (R05074, EC 2.4.99.13). Catalysed by 3-deoxy-D-manno-octulosonic-acid transferase: CHL67_03150.
9. KDO2-lipid IVA <=> Lauroyl-KDO2-lipid IV(A). Dodecanoyl-[acyl-carrier protein] + KDO2-lipid IVA <=> Lauroyl-KDO2-lipid IV(A) + Acyl-carrier protein (R05146, EC 2.3.1.241). Catalysed by Kdo2-lipid IVA lauroyltransferase/acyltransferase: CHL67_01815.
10. Lauroyl-KDO2-lipid IV(A) <=> KDO2-lipid A. Reaction R05075. No gene is listed for this step.

Lysine biosynthesis, succinyl-DAP pathway, aspartate => lysine (module M00016, partly present):
1. L-Aspartate <=> 4-Phospho-L-aspartate. ATP + L-Aspartate <=> ADP + 4-Phospho-L-aspartate (R00480, EC 2.7.2.4). Catalysed by aspartate kinase: CHL67_11340.
2. 4-Phospho-L-aspartate <=> L-Aspartate 4-semialdehyde. L-Aspartate 4-semialdehyde + Orthophosphate + NADP+ <=> 4-Phospho-L-aspartate + NADPH + H+ (R02291, EC 1.2.1.11). Catalysed by aspartate-semialdehyde dehydrogenase: CHL67_10350.
3. L-Aspartate 4-semialdehyde <=> (2S,4S)-4-Hydroxy-2,3,4,5-tetrahydrodipicolinate. L-Aspartate 4-semialdehyde + Pyruvate <=> (2S,4S)-4-Hydroxy-2,3,4,5-tetrahydrodipicolinate + H2O (R10147, EC 4.3.3.7). Catalysed by 4-hydroxy-tetrahydrodipicolinate synthase: CHL67_09020.
4. (2S,4S)-4-Hydroxy-2,3,4,5-tetrahydrodipicolinate <=> 2,3,4,5-Tetrahydrodipicolinate. 2,3,4,5-Tetrahydrodipicolinate + NAD+ + H2O <=> (2S,4S)-4-Hydroxy-2,3,4,5-tetrahydrodipicolinate + NADH + H+ (R04198, EC 1.17.1.8). Catalysed by 4-hydroxy-tetrahydrodipicolinate reductase: dapB (CHL67_10040). Alternatively: 2,3,4,5-Tetrahydrodipicolinate + NADP+ + H2O <=> (2S,4S)-4-Hydroxy-2,3,4,5-tetrahydrodipicolinate + NADPH + H+ (R04199, EC 1.17.1.8). Catalysed by 4-hydroxy-tetrahydrodipicolinate reductase: dapB.
5. 2,3,4,5-Tetrahydrodipicolinate <=> N-Succinyl-2-L-amino-6-oxoheptanedioate. Succinyl-CoA + 2,3,4,5-Tetrahydrodipicolinate + H2O <=> CoA + N-Succinyl-2-L-amino-6-oxoheptanedioate (R04365, EC 2.3.1.117). Catalysed by 2,3,4,5-tetrahydropyridine-2,6-dicarboxylate N-succinyltransferase: CHL67_00110.
6. N-Succinyl-2-L-amino-6-oxoheptanedioate <=> N-Succinyl-LL-2,6-diaminoheptanedioate. N-Succinyl-LL-2,6-diaminoheptanedioate + 2-Oxoglutarate <=> N-Succinyl-2-L-amino-6-oxoheptanedioate + L-Glutamate (R04475, EC 2.6.1.17). Catalysed by acetylornithine/N-succinyldiaminopimelate aminotransferase: CHL67_08705.
7. N-Succinyl-LL-2,6-diaminoheptanedioate <=> LL-2,6-Diaminoheptanedioate. Reaction R02734. No gene is listed for this step.
8. LL-2,6-Diaminoheptanedioate <=> meso-2,6-Diaminoheptanedioate (R02735, EC 5.1.1.7). Catalysed by diaminopimelate epimerase: CHL67_01385.
9. meso-2,6-Diaminoheptanedioate <=> L-Lysine. meso-2,6-Diaminoheptanedioate <=> L-Lysine + CO2 (R00451, EC 4.1.1.20). Catalysed by diaminopimelate decarboxylase: lysA (CHL67_03915).

Cobalamin biosynthesis, cobyrinate a,c-diamide => cobalamin (module M00122, partly present):
1. Cob(II)yrinate a,c diamide <=> Adenosyl cobyrinate a,c diamide. 2 ATP + 2 Cob(II)yrinate a,c diamide + [Reduced NADPH---hemoprotein reductase] <=> 2 Triphosphate + 2 Adenosyl cobyrinate a,c diamide + [Oxidized NADPH---hemoprotein reductase] (R12184, EC 2.5.1.17). Catalysed by cob(I)alamin adenosyltransferase: CHL67_01725, CHL67_05000.
2. Adenosyl cobyrinate a,c diamide <=> Adenosyl cobyrinate hexaamide. Adenosyl cobyrinate a,c diamide + 4 L-Glutamine + 4 ATP + 4 H2O <=> Adenosyl cobyrinate hexaamide + 4 L-Glutamate + 4 Orthophosphate + 4 ADP (R05225, EC 6.3.5.10). Catalysed by adenosylcobyric acid synthase: CHL67_05130.
3. Adenosyl cobyrinate hexaamide <=> Adenosyl cobinamide. ATP + Adenosyl cobyrinate hexaamide + (R)-1-Aminopropan-2-ol <=> ADP + Orthophosphate + Adenosyl cobinamide (R07302, EC 6.3.1.10). Catalysed by adenosylcobinamide-phosphate synthase: cobD (CHL67_05140).
4. Adenosyl cobinamide <=> Adenosyl cobinamide phosphate. Adenosyl cobinamide + ATP <=> Adenosyl cobinamide phosphate + ADP (R05221, EC 2.7.1.156). Catalysed by adenosylcobinamide kinase / adenosylcobinamide-phosphate guanylyltransferase: CHL67_05225. Alternatively: Adenosyl cobinamide + GTP <=> Adenosyl cobinamide phosphate + GDP (R06558, EC 2.7.1.156). Catalysed by adenosylcobinamide kinase / adenosylcobinamide-phosphate guanylyltransferase: CHL67_05225.
Alternative to steps 3-4: Adenosyl cobyrinate hexaamide <=> Adenosyl cobinamide phosphate. Adenosyl cobyrinate hexaamide + D-1-Aminopropan-2-ol O-phosphate + ATP <=> Adenosyl cobinamide phosphate + ADP + Orthophosphate (R06529, EC 6.3.1.10). Catalysed by adenosylcobinamide-phosphate synthase: cobD.
5. Adenosyl cobinamide phosphate <=> Adenosine-GDP-cobinamide. Adenosyl cobinamide phosphate + GTP <=> Adenosine-GDP-cobinamide + Diphosphate (R05222, EC 2.7.7.62). Catalysed by adenosylcobinamide kinase / adenosylcobinamide-phosphate guanylyltransferase: CHL67_05225.
6. New starting compound: Dimethylbenzimidazole <=> N1-(5-Phospho-alpha-D-ribosyl)-5,6-dimethylbenzimidazole. Nicotinate D-ribonucleotide + Dimethylbenzimidazole <=> Nicotinate + N1-(5-Phospho-alpha-D-ribosyl)-5,6-dimethylbenzimidazole + H+ (R04148, EC 2.4.2.21). Catalysed by nicotinate-nucleotide--dimethylbenzimidazole phosphoribosyltransferase: cobT (CHL67_05230).
7. N1-(5-Phospho-alpha-D-ribosyl)-5,6-dimethylbenzimidazole <=> alpha-Ribazole. Reaction R04594. No gene is listed for this step.
8. Adenosine-GDP-cobinamide + alpha-Ribazole <=> Cobamide coenzyme. Cobamide coenzyme + GMP <=> Adenosine-GDP-cobinamide + alpha-Ribazole (R05223, EC 2.7.8.26). Catalysed by adenosylcobinamide-GDP ribazoletransferase: cobS (CHL67_05240).

Cobalamin biosynthesis, anaerobic, uroporphyrinogen III => sirohydrochlorin => cobyrinate a,c-diamide (module M00924, partly present):
1. Uroporphyrinogen III <=> Precorrin 2. 2 S-Adenosyl-L-methionine + Uroporphyrinogen III <=> 2 S-Adenosyl-L-homocysteine + Precorrin 2 (R03194, EC 2.1.1.107). Catalysed by uroporphyrin-III C-methyltransferase: cobA (CHL67_04960); uroporphyrinogen III methyltransferase / synthase: cobA.
2. Precorrin 2 <=> Sirohydrochlorin. Precorrin 2 + NAD+ <=> Sirohydrochlorin + NADH + H+ (R03947, EC 1.3.1.76). Catalysed by precorrin-2 dehydrogenase: CHL67_00220.
3. Sirohydrochlorin <=> Cobalt-sirohydrochlorin. Sirohydrochlorin + Cobalt ion <=> Cobalt-sirohydrochlorin + 2 H+ (R05807, EC 4.99.1.3). Catalysed by sirohydrochlorin cobaltochelatase: CHL67_04965.
4. Cobalt-sirohydrochlorin <=> Cobalt-factor III. Cobalt-sirohydrochlorin + S-Adenosyl-L-methionine <=> Cobalt-factor III + S-Adenosyl-L-homocysteine (R05808, EC 2.1.1.151). Catalysed by precorrin-2/cobalt-factor-2 C20-methyltransferase: CHL67_04970.
5. Cobalt-factor III <=> Cobalt-precorrin 4. Reaction R11580. No gene is listed for this step.
6. Cobalt-precorrin 4 <=> Cobalt-precorrin 5A. Reaction R05810. No gene is listed for this step.
7. Cobalt-precorrin 5A <=> Cobalt-precorrin 5B. Reaction R07772. No gene is listed for this step.
8. Cobalt-precorrin 5B <=> Cobalt-precorrin 6. Cobalt-precorrin 5B + S-Adenosyl-L-methionine <=> Cobalt-precorrin 6 + S-Adenosyl-L-homocysteine (R07773, EC 2.1.1.195). Catalysed by cobalt-precorrin-5B (C1)-methyltransferase: CHL67_04995.
9. Cobalt-precorrin 6 <=> Cobalt-dihydro-precorrin 6. Cobalt-precorrin 6 + NADH + H+ <=> Cobalt-dihydro-precorrin 6 + NAD+ (R05812, EC 1.3.1.106). Catalysed by precorrin-6A/cobalt-precorrin-6A reductase: CHL67_04990.
10. Cobalt-dihydro-precorrin 6 <=> Cobalt-precorrin 7. Cobalt-dihydro-precorrin 6 + S-Adenosyl-L-methionine <=> Cobalt-precorrin 7 + S-Adenosyl-L-homocysteine + CO2 (R07774, EC 2.1.1.196). Catalysed by precorrin-6B C5,15-methyltransferase / cobalt-precorrin-6B C5,C15-methyltransferase: CHL67_04980.
11. Cobalt-precorrin 7 <=> Cobalt-precorrin 8. Cobalt-precorrin 7 + S-Adenosyl-L-methionine <=> Cobalt-precorrin 8 + S-Adenosyl-L-homocysteine (R07775, EC 2.1.1.289). Catalysed by precorrin-6B C5,15-methyltransferase / cobalt-precorrin-6B C5,C15-methyltransferase: CHL67_04980.
12. Cobalt-precorrin 8 <=> Cobyrinate. Reaction R05814. No gene is listed for this step.
13. Cobyrinate <=> Cob(II)yrinate a,c diamide. Cobyrinate + 2 L-Glutamine + 2 ATP + 2 H2O <=> Cob(II)yrinate a,c diamide + 2 L-Glutamate + 2 ADP + 2 Orthophosphate (R05815, EC 6.3.5.11). Catalysed by cobyrinic acid a,c-diamide synthase: CHL67_00145, CHL67_01730, CHL67_05005.

Riboflavin biosynthesis, plants and bacteria, GTP => riboflavin/FMN/FAD (module M00125, partly present):
1. GTP <=> 2,5-Diamino-6-(5-phospho-D-ribosylamino)pyrimidin-4(3H)-one. GTP + 4 H2O <=> Formate + 2,5-Diamino-6-(5-phospho-D-ribosylamino)pyrimidin-4(3H)-one + 2 Orthophosphate (R00425, EC 3.5.4.25). Catalysed by 3,4-dihydroxy 2-butanone 4-phosphate synthase / GTP cyclohydrolase II: CHL67_08755.
2. 2,5-Diamino-6-(5-phospho-D-ribosylamino)pyrimidin-4(3H)-one <=> 5-Amino-6-(5'-phosphoribosylamino)uracil. 2,5-Diamino-6-(5-phospho-D-ribosylamino)pyrimidin-4(3H)-one + H2O <=> 5-Amino-6-(5'-phosphoribosylamino)uracil + Ammonia (R03459, EC 3.5.4.26). Catalysed by diaminohydroxyphosphoribosylaminopyrimidine deaminase / 5-amino-6-(5-phosphoribosylamino)uracil reductase: ribD (CHL67_07160).
3. 5-Amino-6-(5'-phosphoribosylamino)uracil <=> 5-Amino-6-(5'-phospho-D-ribitylamino)uracil. 5-Amino-6-(5'-phospho-D-ribitylamino)uracil + NADP+ <=> 5-Amino-6-(5'-phosphoribosylamino)uracil + NADPH + H+ (R03458, EC 1.1.1.193). Catalysed by diaminohydroxyphosphoribosylaminopyrimidine deaminase / 5-amino-6-(5-phosphoribosylamino)uracil reductase: ribD.
4. 5-Amino-6-(5'-phospho-D-ribitylamino)uracil <=> 5-Amino-6-(1-D-ribitylamino)uracil. Reaction R07280. No gene is listed for this step.
5. New starting compound: D-Ribulose 5-phosphate <=> L-3,4-Dihydroxybutan-2-one 4-phosphate. D-Ribulose 5-phosphate <=> L-3,4-Dihydroxybutan-2-one 4-phosphate + Formate (R07281, EC 4.1.99.12). Catalysed by 3,4-dihydroxy 2-butanone 4-phosphate synthase: ribB (CHL67_09115); 3,4-dihydroxy 2-butanone 4-phosphate synthase / GTP cyclohydrolase II: CHL67_08755.
6. 5-Amino-6-(1-D-ribitylamino)uracil + L-3,4-Dihydroxybutan-2-one 4-phosphate <=> 6,7-Dimethyl-8-(D-ribityl)lumazine. 5-Amino-6-(1-D-ribitylamino)uracil + L-3,4-Dihydroxybutan-2-one 4-phosphate <=> 6,7-Dimethyl-8-(D-ribityl)lumazine + 2 H2O + Orthophosphate (R04457, EC 2.5.1.78). Catalysed by 6,7-dimethyl-8-ribityllumazine synthase: CHL67_01295.
7. 6,7-Dimethyl-8-(D-ribityl)lumazine <=> Riboflavin. 2 6,7-Dimethyl-8-(D-ribityl)lumazine <=> Riboflavin + 5-Amino-6-(1-D-ribitylamino)uracil (R00066, EC 2.5.1.9). Catalysed by riboflavin synthase: CHL67_07135.
8. Riboflavin <=> FMN. ATP + Riboflavin <=> ADP + FMN (R00549, EC 2.7.1.26). Catalysed by riboflavin kinase / FMN adenylyltransferase: ribF (CHL67_02065).
9. FMN <=> FAD. ATP + FMN <=> Diphosphate + FAD (R00161, EC 2.7.7.2). Catalysed by riboflavin kinase / FMN adenylyltransferase: ribF.

Deoxyribonucleotide biosynthesis, ADP/GDP/CDP/UDP => dATP/dGTP/dCTP/dUTP (module M00053, partly present):
1. ADP <=> dADP. dADP + Thioredoxin disulfide + H2O <=> Thioredoxin + ADP (R02017, EC 1.17.4.1). Catalysed by ribonucleoside-diphosphate reductase alpha chain: CHL67_03110.
2. dADP <=> dATP. ATP + dADP <=> ADP + dATP (R01137, EC 2.7.4.6). Catalysed by nucleoside-diphosphate kinase: CHL67_10580.
3. New starting compound: GDP <=> dGDP. dGDP + Thioredoxin disulfide + H2O <=> GDP + Thioredoxin (R02019, EC 1.17.4.1). Catalysed by ribonucleoside-diphosphate reductase alpha chain: CHL67_03110.
4. dGDP <=> dGTP. ATP + dGDP <=> ADP + dGTP (R01857, EC 2.7.4.6). Catalysed by nucleoside-diphosphate kinase: CHL67_10580.
5. New starting compound: CDP <=> dCDP. dCDP + Thioredoxin disulfide + H2O <=> Thioredoxin + CDP (R02024, EC 1.17.4.1). Catalysed by ribonucleoside-diphosphate reductase alpha chain: CHL67_03110.
6. dCDP <=> dCTP. ATP + dCDP <=> ADP + dCTP (R02326, EC 2.7.4.6). Catalysed by nucleoside-diphosphate kinase: CHL67_10580.
7. New starting compound: UDP <=> dUDP. dUDP + Thioredoxin disulfide + H2O <=> Thioredoxin + UDP (R02018, EC 1.17.4.1). Catalysed by ribonucleoside-diphosphate reductase alpha chain: CHL67_03110.
8. dUDP <=> dUTP. ATP + dUDP <=> ADP + dUTP (R02331, EC 2.7.4.6). Catalysed by nucleoside-diphosphate kinase: CHL67_10580.

Pimeloyl-ACP biosynthesis, BioC-BioH pathway, malonyl-ACP => pimeloyl-ACP (module M00572, partly present):
1. Malonyl-[acyl-carrier protein] <=> Malonyl-[acp] methyl ester. S-Adenosyl-L-methionine + Malonyl-[acyl-carrier protein] <=> S-Adenosyl-L-homocysteine + Malonyl-[acp] methyl ester (R09543, EC 2.1.1.197). Catalysed by malonyl-CoA O-methyltransferase: bioC (CHL67_11375).
2. Malonyl-[acp] methyl ester <=> 3-Ketoglutaryl-[acp] methyl ester. Malonyl-[acp] methyl ester + Malonyl-[acyl-carrier protein] <=> 3-Ketoglutaryl-[acp] methyl ester + CO2 + Acyl-carrier protein (R10115, EC 2.3.1.179). Catalysed by 3-oxoacyl-[acyl-carrier-protein] synthase II: fabF.
3. 3-Ketoglutaryl-[acp] methyl ester <=> 3-Hydroxyglutaryl-[acp] methyl ester. 3-Ketoglutaryl-[acp] methyl ester + NADPH + H+ <=> 3-Hydroxyglutaryl-[acp] methyl ester + NADP+ (R10116, EC 1.1.1.100). Catalysed by 3-oxoacyl-[acyl-carrier protein] reductase: CHL67_00860.
4. 3-Hydroxyglutaryl-[acp] methyl ester <=> Enoylglutaryl-[acp] methyl ester. Reaction R10117. No gene is listed for this step.
5. Enoylglutaryl-[acp] methyl ester <=> Glutaryl-[acp] methyl ester. Enoylglutaryl-[acp] methyl ester + NADPH + H+ <=> Glutaryl-[acp] methyl ester + NADP+ (R10118, EC 1.3.1.10). Catalysed by enoyl-[acyl-carrier protein] reductase I: CHL67_03100.
6. Glutaryl-[acp] methyl ester <=> 3-Ketopimeloyl-[acp] methyl ester. Glutaryl-[acp] methyl ester + Malonyl-[acyl-carrier protein] <=> 3-Ketopimeloyl-[acp] methyl ester + CO2 + Acyl-carrier protein (R10119, EC 2.3.1.179). Catalysed by 3-oxoacyl-[acyl-carrier-protein] synthase II: fabF.
7. 3-Ketopimeloyl-[acp] methyl ester <=> 3-Hydroxypimeloyl-[acp] methyl ester. 3-Ketopimeloyl-[acp] methyl ester + NADPH + H+ <=> 3-Hydroxypimeloyl-[acp] methyl ester + NADP+ (R10120, EC 1.1.1.100). Catalysed by 3-oxoacyl-[acyl-carrier protein] reductase: CHL67_00860.
8. 3-Hydroxypimeloyl-[acp] methyl ester <=> Enoylpimeloyl-[acp] methyl ester. Reaction R10121. No gene is listed for this step.
9. Enoylpimeloyl-[acp] methyl ester <=> Pimeloyl-[acyl-carrier protein] methyl ester. Enoylpimeloyl-[acp] methyl ester + NADPH + H+ <=> Pimeloyl-[acyl-carrier protein] methyl ester + NADP+ (R10122, EC 1.3.1.10). Catalysed by enoyl-[acyl-carrier protein] reductase I: CHL67_03100.
10. Pimeloyl-[acyl-carrier protein] methyl ester <=> Pimeloyl-[acyl-carrier protein]. Pimeloyl-[acyl-carrier protein] methyl ester + H2O <=> Pimeloyl-[acyl-carrier protein] + Methanol (R09725, EC 3.1.1.85). Catalysed by pimeloyl-[acyl-carrier protein] methyl ester esterase: CHL67_11380.

Heme biosynthesis, bacteria, glutamyl-tRNA => coproporphyrin III => heme (module M00926, partly present):
1. L-Glutamyl-tRNA(Glu) <=> (S)-4-Amino-5-oxopentanoate. Reaction R04109 (CHL67_03585), as in step 2 of module M00121.
2. (S)-4-Amino-5-oxopentanoate <=> 5-Aminolevulinate. Reaction R02272 (hemL), as in step 3 of module M00121.
3. 5-Aminolevulinate <=> Porphobilinogen. Reaction R00036 (CHL67_03530), as in step 4 of module M00121.
4. Porphobilinogen <=> Hydroxymethylbilane. Reaction R00084 (CHL67_03580), as in step 5 of module M00121.
5. Hydroxymethylbilane <=> Uroporphyrinogen III. Reaction R03165 (CHL67_03575, cobA), as in step 6 of module M00121.
6. Uroporphyrinogen III <=> Coproporphyrinogen III. Reaction R03197 (CHL67_01275), as in step 7 of module M00121.
7. Coproporphyrinogen III <=> Coproporphyrin III. Coproporphyrinogen III + 3 Oxygen <=> Coproporphyrin III + 3 Hydrogen peroxide (R04178, EC 1.3.3.15). Catalysed by protoporphyrinogen/coproporphyrinogen III oxidase: CHL67_10280.
8. Coproporphyrin III <=> Fe-coproporphyrin III. Fe-coproporphyrin III + 2 H+ <=> Coproporphyrin III + Fe2+ (R11329, EC 4.99.1.9). Catalysed by protoporphyrin/coproporphyrin ferrochelatase: CHL67_09535.
9. Fe-coproporphyrin III <=> Heme. Reaction R11522. No gene is listed for this step.

De novo pyrimidine biosynthesis, glutamine (+ PRPP) => UMP (module M00051, partly present):
1. L-Glutamine <=> Carbamoyl phosphate. 2 ATP + L-Glutamine + HCO3- + H2O <=> 2 ADP + Orthophosphate + L-Glutamate + Carbamoyl phosphate (R00575, EC 6.3.5.5). Catalysed by carbamoyl-phosphate synthase large subunit: CHL67_08760, CHL67_09240; carbamoyl-phosphate synthase small subunit: CHL67_11030.
2. Carbamoyl phosphate <=> N-Carbamoyl-L-aspartate. Carbamoyl phosphate + L-Aspartate <=> Orthophosphate + N-Carbamoyl-L-aspartate (R01397, EC 2.1.3.2). Catalysed by aspartate carbamoyltransferase catalytic subunit: CHL67_07990.
3. N-Carbamoyl-L-aspartate <=> (S)-Dihydroorotate. (S)-Dihydroorotate + H2O <=> N-Carbamoyl-L-aspartate (R01993, EC 3.5.2.3). Catalysed by dihydroorotase: CHL67_06185.
4. (S)-Dihydroorotate <=> Orotate. (S)-Dihydroorotate + Fumarate <=> Orotate + Succinate (R01867, EC 1.3.98.1). Catalysed by dihydroorotate dehydrogenase (fumarate): CHL67_11440. Alternatively: (S)-Dihydroorotate + NAD+ <=> Orotate + H+ + NADH (R01869, EC 1.3.1.14). Catalysed by dihydroorotate dehydrogenase electron transfer subunit: CHL67_10415; dihydroorotate dehydrogenase (NAD+) catalytic subunit: CHL67_08900.
5. Orotate + 5-Phospho-alpha-D-ribose 1-diphosphate <=> Orotidine 5'-phosphate. Orotidine 5'-phosphate + Diphosphate <=> Orotate + 5-Phospho-alpha-D-ribose 1-diphosphate (R01870, EC 2.4.2.10). Catalysed by orotate phosphoribosyltransferase: CHL67_11270.
6. Orotidine 5'-phosphate <=> UMP. Orotidine 5'-phosphate <=> UMP + CO2 (R00965, EC 4.1.1.23). Catalysed by orotidine-5'-phosphate decarboxylase: pyrF (CHL67_00530).

Shikimate pathway, phosphoenolpyruvate + erythrose-4P => chorismate (module M00022, partly present):
1. Phosphoenolpyruvate + D-Erythrose 4-phosphate <=> 2-Dehydro-3-deoxy-D-arabino-heptonate 7-phosphate. Phosphoenolpyruvate + D-Erythrose 4-phosphate + H2O <=> 2-Dehydro-3-deoxy-D-arabino-heptonate 7-phosphate + Orthophosphate (R01826, EC 2.5.1.54). Catalysed by 3-deoxy-7-phosphoheptulonate synthase: CHL67_04710.
2. 2-Dehydro-3-deoxy-D-arabino-heptonate 7-phosphate <=> 3-Dehydroquinate. 2-Dehydro-3-deoxy-D-arabino-heptonate 7-phosphate <=> 3-Dehydroquinate + Orthophosphate (R03083, EC 4.2.3.4). Catalysed by 3-dehydroquinate synthase: CHL67_03690.
3. 3-Dehydroquinate <=> 3-Dehydroshikimate. 3-Dehydroquinate <=> 3-Dehydroshikimate + H2O (R03084, EC 4.2.1.10). Catalysed by 3-dehydroquinate dehydratase II: aroQ (CHL67_05490).
4. 3-Dehydroshikimate <=> Shikimate. Reaction R02413. No gene is listed for this step.
5. Shikimate <=> Shikimate 3-phosphate. ATP + Shikimate <=> ADP + Shikimate 3-phosphate (R02412, EC 2.7.1.71). Catalysed by shikimate kinase: CHL67_03695.
6. Shikimate 3-phosphate <=> 5-O-(1-Carboxyvinyl)-3-phosphoshikimate. Phosphoenolpyruvate + Shikimate 3-phosphate <=> Orthophosphate + 5-O-(1-Carboxyvinyl)-3-phosphoshikimate (R03460, EC 2.5.1.19). Catalysed by 3-phosphoshikimate 1-carboxyvinyltransferase: aroA (CHL67_10315).
7. 5-O-(1-Carboxyvinyl)-3-phosphoshikimate <=> Chorismate. 5-O-(1-Carboxyvinyl)-3-phosphoshikimate <=> Chorismate + Orthophosphate (R01714, EC 4.2.3.5). Catalysed by chorismate synthase: CHL67_03525.

Methionine biosynthesis, aspartate => homoserine => methionine (module M00017, partly present):
1. L-Aspartate <=> 4-Phospho-L-aspartate. Reaction R00480 (CHL67_11340), as in step 1 of module M00016.
2. 4-Phospho-L-aspartate <=> L-Aspartate 4-semialdehyde. Reaction R02291 (CHL67_10350), as in step 2 of module M00016.
3. L-Aspartate 4-semialdehyde <=> L-Homoserine. Reaction R01773 or R01775. No gene is listed for this step.
4. L-Homoserine <=> O-Succinyl-L-homoserine. Succinyl-CoA + L-Homoserine <=> CoA + O-Succinyl-L-homoserine (R01777, EC 2.3.1.46). Catalysed by homoserine O-acetyltransferase/O-succinyltransferase: metX (CHL67_03215).
5. O-Succinyl-L-homoserine <=> L-Cystathionine. Reaction R03260. No gene is listed for this step.
6. From the product of step 3: L-Homoserine <=> O-Phospho-L-homoserine. ATP + L-Homoserine <=> ADP + O-Phospho-L-homoserine (R01771, EC 2.7.1.39). Catalysed by homoserine kinase: CHL67_01315.
7. O-Phospho-L-homoserine <=> L-Cystathionine. Reaction R13363. No gene is listed for this step.
8. L-Cystathionine <=> L-Homocysteine. Reaction R01286. No gene is listed for this step.
9. L-Homocysteine <=> L-Methionine. 5-Methyltetrahydrofolate + L-Homocysteine <=> Tetrahydrofolate + L-Methionine (R00946, EC 2.1.1.13). Catalysed by 5-methyltetrahydrofolate--homocysteine methyltransferase: CHL67_10085. Alternatively: 5-Methyltetrahydropteroyltri-L-glutamate + L-Homocysteine <=> Tetrahydropteroyltri-L-glutamate + L-Methionine (R04405, EC 2.1.1.14). Catalysed by 5-methyltetrahydropteroyltriglutamate--homocysteine methyltransferase: CHL67_05055.

Pyrimidine deoxyribonucleotide biosynthesis, UDP => dTTP (module M00938, partly present):
1. UDP <=> dUDP. Reaction R02018 (CHL67_03110), as in step 7 of module M00053.
2. dUDP <=> dUTP. Reaction R02331 (CHL67_10580), as in step 8 of module M00053.
3. dUTP <=> dUMP. dUTP + H2O <=> dUMP + Diphosphate (R02100, EC 3.6.1.23). Catalysed by dUTP diphosphatase: CHL67_03630.
4. dUMP <=> dTMP. 5,10-Methylenetetrahydrofolate + dUMP + NADPH + H+ <=> Tetrahydrofolate + dTMP + NADP+ (R06613, EC 2.1.1.148). Catalysed by thymidylate synthase (FAD): CHL67_09785.
5. dTMP <=> dTDP. ATP + dTMP <=> ADP + dTDP (R02094, EC 2.7.4.9). Catalysed by dTMP kinase: tmk (CHL67_04145).
6. dTDP <=> dTTP. ATP + dTDP <=> ADP + dTTP (R02093, EC 2.7.4.6). Catalysed by nucleoside-diphosphate kinase: CHL67_10580.

Pantothenate biosynthesis, valine/L-aspartate => pantothenate (module M00119, partly present):
1. L-Valine <=> 3-Methyl-2-oxobutanoic acid. Reaction R01214 (CHL67_08950), as in step 5 of module M00019.
2. 3-Methyl-2-oxobutanoic acid <=> 2-Dehydropantoate. 5,10-Methylenetetrahydrofolate + 3-Methyl-2-oxobutanoic acid + H2O <=> Tetrahydrofolate + 2-Dehydropantoate (R01226, EC 2.1.2.11). Catalysed by 3-methyl-2-oxobutanoate hydroxymethyltransferase: panB (CHL67_04040).
3. 2-Dehydropantoate <=> (R)-Pantoate. Reaction R02472. No gene is listed for this step.
4. New starting compound: L-Aspartate <=> beta-Alanine. L-Aspartate <=> beta-Alanine + CO2 (R00489, EC 4.1.1.11). Catalysed by aspartate 1-decarboxylase: CHL67_02105.
5. (R)-Pantoate + beta-Alanine <=> Pantothenate. ATP + (R)-Pantoate + beta-Alanine <=> AMP + Diphosphate + Pantothenate (R02473, EC 6.3.2.1). Catalysed by pantoate--beta-alanine ligase: CHL67_09145.

Pyridoxal phosphate biosynthesis, erythrose-4P => pyridoxal-P (module M00124, partly present):
1. D-Erythrose 4-phosphate <=> 4-Phospho-D-erythronate. Reaction R01825. No gene is listed for this step.
2. 4-Phospho-D-erythronate <=> 2-Oxo-3-hydroxy-4-phosphobutanoate. Reaction R04210. No gene is listed for this step.
3. 2-Oxo-3-hydroxy-4-phosphobutanoate <=> O-Phospho-4-hydroxy-L-threonine. O-Phospho-4-hydroxy-L-threonine + 2-Oxoglutarate <=> 2-Oxo-3-hydroxy-4-phosphobutanoate + L-Glutamate (R05085, EC 2.6.1.52). Catalysed by phosphoserine aminotransferase: CHL67_06890.
4. O-Phospho-4-hydroxy-L-threonine <=> 2-Amino-3-oxo-4-phosphonooxybutyrate. O-Phospho-4-hydroxy-L-threonine + NAD+ <=> 2-Amino-3-oxo-4-phosphonooxybutyrate + NADH + H+ (R05681, EC 1.1.1.262). Catalysed by 4-hydroxythreonine-4-phosphate dehydrogenase: pdxA (CHL67_03140).
5. 2-Amino-3-oxo-4-phosphonooxybutyrate <=> 3-Amino-2-oxopropyl phosphate. 2-Amino-3-oxo-4-phosphonooxybutyrate <=> 3-Amino-2-oxopropyl phosphate + CO2 (R07406, EC 1.1.1.262). Catalysed by 4-hydroxythreonine-4-phosphate dehydrogenase: pdxA.
6. 3-Amino-2-oxopropyl phosphate <=> Pyridoxine phosphate. 3-Amino-2-oxopropyl phosphate + 1-Deoxy-D-xylulose 5-phosphate <=> Pyridoxine phosphate + Orthophosphate + 2 H2O (R05838, EC 2.6.99.2). Catalysed by pyridoxine 5-phosphate synthase: CHL67_02785.
7. Pyridoxine phosphate <=> Pyridoxal phosphate. Reaction R00278. No gene is listed for this step.

Molybdenum cofactor biosynthesis, GTP => molybdenum cofactor (module M00880, partly present):
1. GTP <=> (8S)-3',8-Cyclo-7,8-dihydroguanosine 5'-triphosphate. GTP + S-Adenosyl-L-methionine + Reduced acceptor <=> (8S)-3',8-Cyclo-7,8-dihydroguanosine 5'-triphosphate + 5'-Deoxyadenosine + L-Methionine + Acceptor (R09394, EC 4.1.99.22). Catalysed by GTP 3',8-cyclase: moaA (CHL67_11110).
2. (8S)-3',8-Cyclo-7,8-dihydroguanosine 5'-triphosphate <=> Precursor Z. (8S)-3',8-Cyclo-7,8-dihydroguanosine 5'-triphosphate + H2O <=> Precursor Z + Diphosphate (R11372, EC 4.6.1.17). Catalysed by cyclic pyranopterin monophosphate synthase: CHL67_11105.
3. Precursor Z <=> Molybdopterin. Precursor Z + 2 Thiocarboxy-[sulfur-carrier protein] <=> Molybdopterin + 2 Sulfur-carrier protein (R09395, EC 2.8.1.12). Catalysed by molybdopterin synthase catalytic subunit: CHL67_11090.
4. Molybdopterin <=> Adenylated molybdopterin. Reaction R09726. No gene is listed for this step.
5. Adenylated molybdopterin <=> Molybdoenzyme molybdenum cofactor. Adenylated molybdopterin + Molybdate <=> Molybdoenzyme molybdenum cofactor + AMP + H2O (R09735, EC 2.10.1.1). Catalysed by molybdopterin molybdotransferase: CHL67_11100.

Adenine ribonucleotide degradation, AMP => Urate (module M00958, partly present):
1. AMP <=> IMP. Reaction R00181. No gene is listed for this step.
2. IMP <=> Inosine. IMP + H2O <=> Inosine + Orthophosphate (R01126, EC 3.1.3.5). Catalysed by 5'/3'-nucleotidase: CHL67_09800.
3. From the substrate of step 1: AMP <=> Adenosine. AMP + H2O <=> Adenosine + Orthophosphate (R00183, EC 3.1.3.5). Catalysed by 5'/3'-nucleotidase: CHL67_09800.
4. Adenosine <=> Inosine. Adenosine + H2O <=> Inosine + Ammonia (R01560, EC 3.5.4.4). Catalysed by purine-nucleoside/S-methyl-5'-thioadenosine phosphorylase / adenosine deaminase: CHL67_11630.
5. Inosine <=> Hypoxanthine. Inosine + Orthophosphate <=> Hypoxanthine + alpha-D-Ribose 1-phosphate (R01863, EC 2.4.2.1). Catalysed by purine-nucleoside phosphorylase: CHL67_08065; purine-nucleoside/S-methyl-5'-thioadenosine phosphorylase / adenosine deaminase: CHL67_11630.
6. Hypoxanthine <=> Xanthine. Reaction R01768 or R01769. No gene is listed for this step.
7. Xanthine <=> Urate. Reaction R02103 or R02107. No gene is listed for this step.

UDP-MurNAc biosynthesis, Fru-6P => UDP-MurNAc (module M00995, partly present):
1. D-Fructose 6-phosphate <=> D-Glucosamine 6-phosphate. L-Glutamine + D-Fructose 6-phosphate <=> L-Glutamate + D-Glucosamine 6-phosphate (R00768, EC 2.6.1.16). Catalysed by glutamine---fructose-6-phosphate transaminase (isomerizing): glmS (CHL67_00535).
2. D-Glucosamine 6-phosphate <=> alpha-D-Glucosamine 1-phosphate. Reaction R02060. No gene is listed for this step.
3. alpha-D-Glucosamine 1-phosphate <=> N-Acetyl-alpha-D-glucosamine 1-phosphate. Reaction R05332. No gene is listed for this step.
4. N-Acetyl-alpha-D-glucosamine 1-phosphate <=> UDP-N-acetyl-alpha-D-glucosamine. Reaction R00416. No gene is listed for this step.
5. UDP-N-acetyl-alpha-D-glucosamine <=> UDP-N-acetyl-3-(1-carboxyvinyl)-D-glucosamine. Phosphoenolpyruvate + UDP-N-acetyl-alpha-D-glucosamine <=> UDP-N-acetyl-3-(1-carboxyvinyl)-D-glucosamine + Orthophosphate (R00660, EC 2.5.1.7). Catalysed by UDP-N-acetylglucosamine 1-carboxyvinyltransferase: murA (CHL67_08240).
6. UDP-N-acetyl-3-(1-carboxyvinyl)-D-glucosamine <=> UDP-N-acetylmuramate. UDP-N-acetylmuramate + NAD+ <=> UDP-N-acetyl-3-(1-carboxyvinyl)-D-glucosamine + NADH + H+ (R03191, EC 1.3.1.98). Catalysed by UDP-N-acetylmuramate dehydrogenase: CHL67_11680. Alternatively: UDP-N-acetylmuramate + NADP+ <=> UDP-N-acetyl-3-(1-carboxyvinyl)-D-glucosamine + NADPH + H+ (R03192, EC 1.3.1.98). Catalysed by UDP-N-acetylmuramate dehydrogenase: CHL67_11680.

Methionine degradation (module M00035, partly present):
1. L-Methionine <=> S-Adenosyl-L-methionine. Orthophosphate + Diphosphate + S-Adenosyl-L-methionine <=> ATP + L-Methionine + H2O (R00177, EC 2.5.1.6). Catalysed by S-adenosylmethionine synthetase: CHL67_02825, CHL67_07300.
2. S-Adenosyl-L-methionine <=> S-Adenosyl-L-homocysteine. Reaction R04858. No gene is listed for this step.
3. S-Adenosyl-L-homocysteine <=> L-Homocysteine. S-Adenosyl-L-homocysteine + H2O <=> Adenosine + L-Homocysteine (R00192, EC 3.13.2.1). Catalysed by adenosylhomocysteinase: CHL67_07305.
4. L-Serine + L-Homocysteine <=> L-Cystathionine. L-Serine + L-Homocysteine <=> L-Cystathionine + H2O (R01290, EC 4.2.1.22). Catalysed by cystathionine beta-synthase: CHL67_10330.

C1-unit interconversion, prokaryotes (module M00140, partly present):
1. Tetrahydrofolate <=> 5,10-Methylenetetrahydrofolate. 5,10-Methylenetetrahydrofolate + Glycine + H2O <=> Tetrahydrofolate + L-Serine (R00945, EC 2.1.2.1). Catalysed by glycine hydroxymethyltransferase: glyA (CHL67_08750).
2. 5,10-Methylenetetrahydrofolate <=> 5,10-Methenyltetrahydrofolate. 5,10-Methylenetetrahydrofolate + NADP+ <=> 5,10-Methenyltetrahydrofolate + NADPH (R01220, EC 1.5.1.5). Catalysed by methylenetetrahydrofolate dehydrogenase (NADP+) / methenyltetrahydrofolate cyclohydrolase: CHL67_05465.
3. 5,10-Methenyltetrahydrofolate <=> 10-Formyltetrahydrofolate. 5,10-Methenyltetrahydrofolate + H2O <=> 10-Formyltetrahydrofolate + H+ (R01655, EC 3.5.4.9). Catalysed by methylenetetrahydrofolate dehydrogenase (NADP+) / methenyltetrahydrofolate cyclohydrolase: CHL67_05465.
4. 10-Formyltetrahydrofolate <=> Tetrahydrofolate. Reaction R00943. No gene is listed for this step.

Isoleucine biosynthesis, pyruvate => 2-oxobutanoate (module M00535, partly present):
1. Pyruvate <=> (R)-2-Methylmalate. Reaction R07399. No gene is listed for this step.
2. (R)-2-Methylmalate <=> 2-Methylmaleate. (R)-2-Methylmalate <=> 2-Methylmaleate + H2O (R03896, EC 4.2.1.35). Catalysed by 3-isopropylmalate/(R)-2-methylmalate dehydratase large subunit: CHL67_07700; 3-isopropylmalate/(R)-2-methylmalate dehydratase small subunit: CHL67_07705.
3. 2-Methylmaleate <=> D-erythro-3-Methylmalate. 2-Methylmaleate + H2O <=> D-erythro-3-Methylmalate (R03898, EC 4.2.1.35). Catalysed by 3-isopropylmalate/(R)-2-methylmalate dehydratase large subunit: CHL67_07700; 3-isopropylmalate/(R)-2-methylmalate dehydratase small subunit: CHL67_07705.
4. D-erythro-3-Methylmalate <=> 2-Oxobutanoate. 2-Oxobutanoate + CO2 + NADH + H+ <=> D-erythro-3-Methylmalate + NAD+ (R00994, EC 1.1.1.85). Catalysed by 3-isopropylmalate dehydrogenase: leuB.

Dissimilatory sulfate reduction, sulfate => H2S (module M00596, partly present):
1. Sulfate <=> Adenylyl sulfate. ATP + Sulfate <=> Diphosphate + Adenylyl sulfate (R00529, EC 2.7.7.4). Catalysed by bifunctional enzyme CysN/CysC: CHL67_01885; sulfate adenylyltransferase subunit 2: CHL67_01880.
2. Adenylyl sulfate <=> Sulfite. Reaction R08553. No gene is listed for this step.
3. Sulfite <=> Protein-trisulfide. Protein-trisulfide + NAD+ + 3 H2O <=> Protein dithiol + Sulfite + NADH + H+ (R00861, EC 1.8.1.22). Catalysed by dissimilatory sulfite reductase alpha subunit: dsrA (CHL67_00155); dissimilatory sulfite reductase beta subunit: dsrB (CHL67_00160); dissimilatory sulfite reductase flavoprotein subunit: CHL67_00165.
4. Protein-trisulfide <=> Hydrogen sulfide. Hydrogen sulfide + Protein dithiol + 2 p-Benzoquinone <=> Protein-trisulfide + 2 Hydroquinone (R13227, EC 1.8.5.10). Catalysed by [DsrC]-trisulfide reductase subunit M: CHL67_00195; [DsrC]-trisulfide reductase subunit K: CHL67_00200; [DsrC]-trisulfide reductase subunit J: CHL67_00205; [DsrC]-trisulfide reductase subunit O: CHL67_00210; [DsrC]-trisulfide reductase subunit P: CHL67_00215.

Lipoic acid biosynthesis, plants and bacteria, octanoyl-ACP => dihydrolipoyl-E2/H (module M00881, partly present):
1. Octanoyl-[acp] <=> [Lipoyl-carrier protein E2]-N6-octanoyl-L-lysine. Reaction R12427. No gene is listed for this step.
2. [Lipoyl-carrier protein E2]-N6-octanoyl-L-lysine <=> Enzyme N6-(dihydrolipoyl)lysine. [Lipoyl-carrier protein E2]-N6-octanoyl-L-lysine + [Fe-S] cluster scaffold protein carrying a [4Fe-4S]2+ cluster + 2 S-Adenosyl-L-methionine + 2 Reduced [2Fe-2S] ferredoxin + 8 H+ <=> Enzyme N6-(dihydrolipoyl)lysine + [Fe-S] cluster scaffold protein + 2 Hydrogen sulfide + 4 Fe2+ + 2 L-Methionine + 2 5'-Deoxyadenosine + 2 Oxidized [2Fe-2S] ferredoxin (R12423, EC 2.8.1.8). Catalysed by lipoyl synthase: lipA (CHL67_05925).
3. From the substrate of step 1: Octanoyl-[acp] <=> [Glycine cleavage system H]-N6-octanoyl-L-lysine. Octanoyl-[acp] + Glycine cleavage system H <=> [Glycine cleavage system H]-N6-octanoyl-L-lysine + Acyl-carrier protein (R12428, EC 2.3.1.181). Catalysed by lipoyl(octanoyl) transferase: CHL67_04035.
4. [Glycine cleavage system H]-N6-octanoyl-L-lysine <=> Dihydrolipoylprotein. [Glycine cleavage system H]-N6-octanoyl-L-lysine + [Fe-S] cluster scaffold protein carrying a [4Fe-4S]2+ cluster + 2 S-Adenosyl-L-methionine + 2 Reduced [2Fe-2S] ferredoxin + 8 H+ <=> Dihydrolipoylprotein + [Fe-S] cluster scaffold protein + 2 Hydrogen sulfide + 4 Fe2+ + 2 L-Methionine + 2 5'-Deoxyadenosine + 2 Oxidized [2Fe-2S] ferredoxin (R12424, EC 2.8.1.8). Catalysed by lipoyl synthase: lipA.

Thiamine salvage pathway, HMP/HET => TMP (module M00899, partly present):
1. 5-(2-Hydroxyethyl)-4-methylthiazole <=> 4-Methyl-5-(2-phosphooxyethyl)thiazole. Reaction R04448. No gene is listed for this step.
2. New starting compound: 4-Amino-5-hydroxymethyl-2-methylpyrimidine <=> 4-Amino-2-methyl-5-(phosphooxymethyl)pyrimidine. ATP + 4-Amino-5-hydroxymethyl-2-methylpyrimidine <=> ADP + 4-Amino-2-methyl-5-(phosphooxymethyl)pyrimidine (R03471, EC 2.7.1.49). Catalysed by hydroxymethylpyrimidine/phosphomethylpyrimidine kinase: thiD.
3. 4-Amino-2-methyl-5-(phosphooxymethyl)pyrimidine <=> 4-Amino-5-hydroxymethyl-2-methylpyrimidine diphosphate. Reaction R04509 (thiD), as in step 4 of module M00896.
4. 4-Amino-5-hydroxymethyl-2-methylpyrimidine diphosphate + 4-Methyl-5-(2-phosphooxyethyl)thiazole <=> Thiamin monophosphate. 4-Amino-5-hydroxymethyl-2-methylpyrimidine diphosphate + 4-Methyl-5-(2-phosphooxyethyl)thiazole <=> Diphosphate + Thiamin monophosphate (R03223, EC 2.5.1.3). Catalysed by thiamine-phosphate pyrophosphorylase: CHL67_06350, thiE.

Propanoyl-CoA metabolism, propanoyl-CoA => succinyl-CoA (module M00741, partly present):
1. Propanoyl-CoA <=> (S)-Methylmalonyl-CoA. Reaction R01859. No gene is listed for this step.
2. (S)-Methylmalonyl-CoA <=> (R)-Methylmalonyl-CoA. (R)-Methylmalonyl-CoA <=> (S)-Methylmalonyl-CoA (R02765, EC 5.1.99.1). Catalysed by methylmalonyl-CoA/ethylmalonyl-CoA epimerase: mce (CHL67_06810).
3. (R)-Methylmalonyl-CoA <=> Succinyl-CoA (R00833, EC 5.4.99.2). Catalysed by methylmalonyl-CoA mutase: CHL67_06820; methylmalonyl-CoA mutase, C-terminal domain: CHL67_06825.

Phosphatidylethanolamine (PE) biosynthesis, PA => PS => PE (module M00093, partly present):
1. Phosphatidate <=> CDP-diacylglycerol. Reaction R01799. No gene is listed for this step.
2. CDP-diacylglycerol <=> Phosphatidylserine. CDP-diacylglycerol + L-Serine <=> CMP + Phosphatidylserine (R01800, EC 2.7.8.8). Catalysed by CDP-diacylglycerol---serine O-phosphatidyltransferase: pssA (CHL67_04045).
